One subsystem of AGORA2 Bacillus cereus 03BB102, a genome-scale metabolic model of Bacillus cereus 03BB102, version 2.01: 76 reactions and 76 genes.

reaction | equation | compartment | EC | gene rule | PMID
2,3-Cyclic UMP 3-nucleotidohydrolase | 2,3-cyclic UMP(1-) + Water → 3-UMP(2-) + proton | cytosol | 3.1.4.16 | AS54_RS19635 or WP_001171054.1 or AS54_RS21840 or WP_000748661.1 or WP_001069264.1 or AS54_RS13910 | -
2,3-Cyclic CMP 3-nucleotidohydrolase | 2,3-Cyclic CMP + Water → 3-cmp + proton | cytosol | 3.1.4.16 | WP_000748661.1 or AS54_RS21840 or WP_001171054.1 or AS54_RS19635 or AS54_RS13910 or WP_001069264.1 | -
2,3-Cyclic AMP 3-nucleotidohydrolase | 2,3-Cyclic AMP + Water → 3-AMP(2-) + proton | cytosol | 3.1.4.16 | WP_001069264.1 or AS54_RS13910 or AS54_RS19635 or WP_000748661.1 or AS54_RS21840 or WP_001171054.1 | -
2,3-Cyclic GMP 3-nucleotidohydrolase | 2,3-Cyclic GMP + Water → 3-GMP + proton | cytosol | 3.1.4.16 | WP_001069264.1 or AS54_RS13910 or AS54_RS19635 or WP_001171054.1 or AS54_RS21840 or WP_000748661.1 | -
Adenylate Kinase | AMP + ATP ⇌ 2 ADP | cytosol | 2.7.4.3 | 572264.4.128_17.peg | -
adenylate kinase (Inorganic triphosphate) | AMP + triphosphate(5-) ⇌ ADP + Diphosphate | cytosol | 2.7.4.3 | WP_001048992.1 or AS54_RS01935 | -
Adentylate Kinase (GTP) | AMP + GTP ⇌ ADP + GDP | cytosol | 2.7.4.10, 2.7.4.4 | 572264.4.128_17.peg | -
Adenylate Cyclase | ATP → 3,5-cyclic AMP(1-) + Diphosphate | cytosol | 4.6.1.1 | AS54_RS07255 or AS54_RS07255 | -
ADPribose Diphosphatase | ADPribose + Water → AMP + 2 proton + alpha-D-Ribose 5-phosphate | cytosol | 3.6.1.13 | AS54_RS21700 or WP_000125654.1 | -
3, 5-Bisphosphate Nucleotidase | Water + adenosine 3,5-bismonophosphate(4-) → AMP + hydrogenphosphate | cytosol | 3.1.3.7, 3.1.3.97 | - | -
ATPcytidine 5-Phosphotransferase | ATP + Cytidine → ADP + CMP + proton | cytosol | 2.7.1.213, 2.7.1.48 | AS54_RS23120 or (WP_000106102.1 or WP_001080570.1 or AS54_RS16480 or WP_000362475.1 or AS54_RS16950 or WP_000537085.1 or AS54_RS16190) | -
cytidine kinase (GTP) | Cytidine + GTP → CMP + GDP + proton | cytosol | 2.7.1.213, 2.7.1.48 | AS54_RS23120 or (WP_000106102.1 or WP_001080570.1 or AS54_RS16480 or WP_000362475.1 or WP_000537085.1 or AS54_RS16950 or AS54_RS16190) | -
Cytidylate Kinase (CMP) | ATP + CMP ⇌ ADP + CDP | cytosol | 2.7.4.14, 2.7.4.25 | AS54_RS08770 or WP_000361264.1 | -
adenylate kinase (CTP) | AMP + CTP ⇌ ADP + CDP | cytosol | - | 572264.4.128_17.peg | -
Nucleoside-Diphosphate Kinase (ATP:CDP) | ATP + CDP ⇌ ADP + CTP | cytosol | 2.7.4.6 | AS54_RS08860 or WP_000415887.1 | -
ribonucleoside-triphosphate reductase (CTP) | CTP + Reduced thioredoxin → dCTP + Water + Oxidized thioredoxin | cytosol | 1.17.4.2 | AS54_RS19205 or WP_000939588.1 | -
adenylate kinase (dCTP) | AMP + dCTP ⇌ ADP + dCDP | cytosol | - | 572264.4.128_17.peg | -
Cytidylate Kinase (dCMP) | ATP + dCMP ⇌ ADP + dCDP | cytosol | 2.7.4.13, 2.7.4.14, 2.7.4.25 | AS54_RS08770 or WP_000361264.1 | -
Nucleoside-Diphosphate Kinase (ATP:dCDP) | ATP + dCDP ⇌ ADP + dCTP | cytosol | 2.7.4.6 | AS54_RS08860 or WP_000415887.1 | -
Ribonucleoside-Diphosphate Reductase (CDP) | CDP + Reduced thioredoxin → dCDP + Water + Oxidized thioredoxin | cytosol | 1.17.4.1 | AS54_RS08015 and AS54_RS08035 and (AS54_RS08020 or AS54_RS08030) | -
Deoxyuridine Kinase (ATP:Deoxyuridine) | ATP + Deoxyuridine → ADP + dUMP + proton | cytosol | 2.7.1.145, 2.7.1.21 | (WP_000280864.1 or AS54_RS27950) or WP_000380503.1 | -
Thymidylate Synthase | dUMP + 5,10-Methylenetetrahydrofolate → 7,8-Dihydrofolate + dTMP | cytosol | 2.1.1.45 | 572264.4.2202_20.peg | -
DTMP Kinase | ATP + dTMP → ADP + dTDP | cytosol | 2.7.4.12, 2.7.4.13, 2.7.4.9 | AS54_RS01345 or WP_000677233.1 | -
adenylate kinase (dTTP) | AMP + dTTP ⇌ ADP + dTDP | cytosol | - | 572264.4.128_17.peg | -
Nucleoside-Diphosphate Kinase (ATP:dTDP) | ATP + dTDP ⇌ ADP + dTTP | cytosol | 2.7.4.6 | AS54_RS08860 or WP_000415887.1 | -
ATP:dUMP Phosphotransferase | ATP + dUMP ⇌ ADP + dUDP | cytosol | 3.2.1.18 | AS54_RS20540 or WP_001257738.1 | -
adenylate kinase (dUTP) | AMP + dUTP ⇌ ADP + dUDP | cytosol | - | 572264.4.128_17.peg | -
Nucleoside-Diphosphate Kinase (ATP:dUDP) | ATP + dUDP ⇌ ADP + dUTP | cytosol | 2.7.4.6 | AS54_RS08860 or WP_000415887.1 | -
Deoxyuridine Phosphorylase | Deoxyuridine + hydrogenphosphate ⇌ 2-Deoxy-D-ribose 1-phosphate + uracil | cytosol | 2.4.2.1, 2.4.2.2, 2.4.2.3, 2.4.2.4 | (AS54_RS21660 or AS54_RS25945 or AS54_RS08595) or (AS54_RS21655 or WP_001243083.1 or WP_001995447.1 or AS54_RS10740) or (WP_001078446.1 or WP_000110707.1) | -
Inosine hydrolase | Water + Inosine → Hypoxanthine + D-ribose | cytosol | 3.2.2.8 | AS54_RS15640 or WP_000029502.1 or AS54_RS26805 or WP_001125041.1 or AS54_RS18945 | -
Hypoxanthine:Oxygen Oxidoreductase | Water + Hypoxanthine + O2 → Hydrogen peroxide + Xanthine | cytosol | 1.17.3.2 | WP_000939588.1 | -
Purine-Nucleoside Phosphorylase (Xanthosine) | hydrogenphosphate + xanthosine ⇌ alpha-D-Ribose 1-phosphate + Xanthine | cytosol | 2.4.2.-, 2.4.2.1 | (AS54_RS08595 or AS54_RS25945 or AS54_RS21660) or (WP_001078446.1 or WP_000110707.1) | -
Purine-Nucleoside Phosphorylase (Adenosine) | Adenosine + hydrogenphosphate ⇌ Adenine + alpha-D-Ribose 1-phosphate | cytosol | 2.4.2.1 | (AS54_RS08595 or AS54_RS25945 or AS54_RS21660) or (WP_000110707.1 or WP_001078446.1) | -
adenine deaminase | Adenine + Water + proton → Hypoxanthine + Ammonium | cytosol | 3.5.4.2 | WP_000531406.1 or AS54_RS16300 | -
Nucleoside-Diphosphate Kinase (ATP:GDP) | ATP + GDP ⇌ ADP + GTP | cytosol | 2.7.4.6 | AS54_RS08860 or WP_000415887.1 | -
Nucleoside-Diphosphate Kinase (ATP:DIDP) | ATP + dIDP ⇌ ADP + dITP(4-) | cytosol | 2.7.4.6 | WP_000415887.1 | -
Nucleoside-Diphosphate Kinase (ATP:UDP) | ATP + UDP ⇌ ADP + UTP | cytosol | 2.7.4.6 | 572264.4.1456_16.peg | -
CTP Synthase (NH3) | ATP + Ammonium + UTP → ADP + CTP + 2 proton + hydrogenphosphate | cytosol | 6.3.4.2 | (WP_000853592.1 or AS54_RS27990) or (WP_000412329.1 or AS54_RS24365) | -
UTPcytidine 5-phosphotransferase | Cytidine + UTP → CMP + proton + UDP | cytosol | 2.7.1.48 | AS54_RS23120 or (WP_000537085.1 or AS54_RS16950 or AS54_RS16190 or WP_000106102.1 or WP_001080570.1 or AS54_RS16480 or WP_000362475.1) | -
ribonucleoside-triphosphate reductase (UTP) | Reduced thioredoxin + UTP → dUTP + Water + Oxidized thioredoxin | cytosol | 1.17.4.2 | AS54_RS19205 or WP_000939588.1 | -
Uridine triphosphate:AMP phosphotransferase | AMP + UTP ⇌ ADP + UDP | cytosol | 2.7.4.10 | 572264.4.128_17.peg | -
ATP:nucleoside-phosphate phosphotransferase | ATP + Nucleoside phosphate ⇌ ADP + Nucleoside diphosphate | cytosol | - | WP_001257738.1 or AS54_RS20540 | -
5-Nucleotidase (AMP) | AMP + Water → Adenosine + hydrogenphosphate | cytosol | 3.1.3.5 | AS54_RS16770 or AS54_RS21730 | -
Adenosine Kinase | Adenosine + ATP → ADP + AMP + proton | cytosol | 2.7.1.20, 2.7.1.74 | AS54_RS24110 or WP_000219302.1 | -
Ribonucleoside-Diphosphate Reductase (ADP) | ADP + Reduced thioredoxin → dADP + Water + Oxidized thioredoxin | cytosol | 1.17.4.1 | AS54_RS08015 and (AS54_RS08030 or AS54_RS08020) and AS54_RS08035 | -
adenylate kinase (dATP) | AMP + dATP ⇌ ADP + dADP | cytosol | - | 572264.4.128_17.peg | -
guanylate kinase (GMPdATP) | dATP + GMP ⇌ dADP + GDP | cytosol | 2.7.4.8 | WP_001257738.1 or AS54_RS20540 | -
Nucleoside-Diphosphate Kinase (ATP:dADP) | ATP + dADP ⇌ ADP + dATP | cytosol | 2.7.4.6 | AS54_RS08860 or WP_000415887.1 | -
ATP:AMP Phosphotransferase Ec:2.7.4.11 | ATP + dAMP(2-) ⇌ ADP + dADP | cytosol | 2.7.4.11 | AS54_RS01935 or WP_001048992.1 | -
Ribonucleoside-Diphosphate Reductase (GDP) | GDP + Reduced thioredoxin → dGDP + Water + Oxidized thioredoxin | cytosol | 1.17.4.1 | AS54_RS08015 and (AS54_RS08030 or AS54_RS08020) and AS54_RS08035 | -
adenylate kinase (dGTP) | AMP + dGTP ⇌ ADP + dGDP | cytosol | - | 572264.4.128_17.peg | -
Deoxyguanylate Kinase (dGMP:ATP) | ATP + dGMP ⇌ ADP + dGDP | cytosol | 2.7.4.12, 2.7.4.13, 2.7.4.8 | (AS54_RS20540 or WP_001257738.1) or (AS54_RS20540 or WP_001257738.1) | -
Nucleoside-Diphosphate Kinase (ATP:dGDP) | ATP + dGDP ⇌ ADP + dGTP | cytosol | 2.7.4.6 | AS54_RS08860 or WP_000415887.1 | -
Ribonucleoside-Diphosphate Reductase (UDP) | Reduced thioredoxin + UDP → dUDP + Water + Oxidized thioredoxin | cytosol | 1.17.4.1 | (AS54_RS08020 or AS54_RS08030) and AS54_RS08035 and AS54_RS08015 | -
ribonucleoside-triphosphate reductase (ATP) | ATP + Reduced thioredoxin → dATP + Water + Oxidized thioredoxin | cytosol | 1.17.4.2 | AS54_RS19205 or WP_000939588.1 | -
ribonucleoside-triphosphate reductase (GTP) | GTP + Reduced thioredoxin → dGTP + Water + Oxidized thioredoxin | cytosol | 1.17.4.2 | AS54_RS19205 or WP_000939588.1 | -
Sulfate Adenylyltransferase | ATP + proton + sulfate → 5-adenylyl sulfate(2-) + Diphosphate | cytosol | 2.7.7.4 | 572264.4.3558_11.peg or 572264.4.669_4.peg or 572264.4.671_11.peg | -
Adenylyl-Sulfate Kinase | 5-adenylyl sulfate(2-) + ATP → ADP + proton + Phosphoadenosine phosphosulfate | cytosol | 2.7.1.25 | 572264.4.1363.peg | -
Thymidine Kinase (ATP:Thymidine) | ATP + Thymidine → ADP + dTMP + proton | cytosol | 2.7.1.145, 2.7.1.21 | (WP_000280864.1 or AS54_RS27950) or WP_000380503.1 | -
UMP Kinase | ATP + UMP ⇌ ADP + UDP | cytosol | 2.7.4.14, 2.7.4.22, 2.7.4.4 | (AS54_RS01935 or WP_001048992.1) or (AS54_RS20540 or WP_001257738.1) | -
Adenylosuccinate Synthase | L-aspartate + GTP + IMP → N6-(1,2-Dicarboxyethyl)-AMP + GDP + 2 proton + hydrogenphosphate | cytosol | 6.3.4.4 | 572264.4.5488.peg | -
ITPcytidine 5-phosphotransferase | Cytidine + ITP(3-) → CMP + proton + IDP(3-) | cytosol | 2.7.4.14 | WP_000361264.1 or AS54_RS08770 | -
Nucleoside-Diphosphate Kinase (ATP:IDP) | ATP + IDP(3-) ⇌ ADP + ITP(3-) | cytosol | 2.7.4.6 | AS54_RS08860 or WP_000415887.1 | -
Deoxyadenosine Kinase | ATP + 2-deoxyadenosine → ADP + dAMP(2-) + proton | cytosol | 2.7.1.145, 2.7.1.74, 2.7.1.76 | (AS54_RS01260 or AS54_RS01265) and (AS54_RS01260 or WP_000148227.1 or AS54_RS01265) | -
5-Nucleotidase (dAMP) | dAMP(2-) + Water → 2-deoxyadenosine + hydrogenphosphate | cytosol | 3.1.3.5, 3.1.3.89 | AS54_RS21730 or AS54_RS16770 | -
Guanylate Kinase (GMP:ATP) | ATP + GMP ⇌ ADP + GDP | cytosol | 2.7.4.8 | (WP_001257738.1 or AS54_RS20540) or (AS54_RS20540 or WP_001257738.1) | -
GMP Reductase | GMP + 2 proton + Nicotinamide adenine dinucleotide phosphate - reduced → IMP + Nicotinamide adenine dinucleotide phosphate + Ammonium | cytosol | 1.7.1.7 | 572264.4.5477.peg | -
IMP Dehydrogenase | Water + IMP + Nicotinamide adenine dinucleotide → proton + Nicotinamide adenine dinucleotide - reduced + Xanthosine 5-phosphate | cytosol | 1.1.1.205 | 572264.4.267_19.peg | -
GMP Synthase | ATP + L-glutamine + Water + Xanthosine 5-phosphate → AMP + L-glutamate + GMP + 2 proton + Diphosphate | cytosol | 6.3.5.2 | 572264.4.8_17.peg | -
5-Nucleotidase (GMP) | GMP + Water → Guanosine + hydrogenphosphate | cytosol | 3.1.3.5 | AS54_RS21730 or AS54_RS16770 | -
Guanosine ribohydrolase | Guanosine + Water → Guanine + D-ribose | cytosol | 3.2.2.1 | AS54_RS18945 or WP_000029502.1 or AS54_RS15640 or WP_001125041.1 or AS54_RS26805 | -
Guanosine Aminohydrolase | Guanosine + Water + proton ⇌ Ammonium + xanthosine | cytosol | 3.5.4.15 | AS54_RS08325 or WP_000803980.1 | -
Xanthosine hydrolase | Water + xanthosine → D-ribose + Xanthine | cytosol | 3.2.2.8 | AS54_RS18945 or WP_001125041.1 or AS54_RS26805 or WP_000029502.1 or AS54_RS15640 | -
5-Nucleotidase (XMP) | Water + Xanthosine 5-phosphate → hydrogenphosphate + xanthosine | cytosol | 3.1.3.5 | AS54_RS16770 or AS54_RS21730 | -
5-Nucleotidase (dGMP) | dGMP + Water → Deoxyguanosine + hydrogenphosphate | cytosol | 3.1.3.5, 3.1.3.89 | AS54_RS21730 or AS54_RS16770 | -
ATP:Deoxyguanosine 5-Phosphotransferase | ATP + Deoxyguanosine → ADP + dGMP + proton | cytosol | 2.7.1.113 | ((AS54_RS01265 or WP_000148227.1 or AS54_RS01260) and (AS54_RS01265 or AS54_RS01260)) or (WP_000148227.1 or AS54_RS01265 or AS54_RS01260) | -

Subsystem: Nucleotide interconversion